AGORA2 Helicobacter pylori Hp H 24b, a genome-scale metabolic model of Helicobacter pylori Hp H 24b: subsystems with one or two reactions
Reactions are grouped by the subsystem they have in other AGORA2 strains.

- 2-Dehydro-3-deoxy-L-pentonate → 2,5-Dioxopentanoate + H2O in the cytoplasm. 2-Dehydro-3-deoxy-L-arabinonate hydro-lyase (EC 4.2.1.43), encoded by WP_000659892.1 or AYS76_RS00615.
- L-gulono-1,4-lactone + H2O ⇌ L-gulonate + H+ in the cytoplasm. L-Gulono-1,4-lactone lactonohydrolase, encoded by WP_000174026.1.
Subsystem: Ascorbate and aldarate metabolism

- 2-Hydroxymuconate ⇌ 4-Oxalocrotonate in the cytoplasm. 4-oxalocrotonate tautomerase (EC 5.3.2.6), encoded by AYS76_RS05335.
Subsystem: Benzoate degradation

- 2-Oxoglutarate + H+ + NADH ⇌ 2-hydroxyglutarate + NAD+ in the cytoplasm. 2-hydroxyglutarate dehydrogenase (EC 1.1.99.2), encoded by AYS76_RS00870 or WP_000285087.1.
Subsystem: Butanoate metabolism

- ATP + Dimethylallyl diphosphate + H+ ⇌ Isopentenyladenosine-5-triphosphate + Diphosphate in the cytoplasm. 2-Isopentenyl-diphosphate:ATP delta2-isopentenyltransferase, encoded by AYS76_RS06465 or WP_000636105.1.
- ADP + Dimethylallyl diphosphate + H+ ⇌ Isopnetenyladenosine-5-diphosphate + Diphosphate in the cytoplasm. 2-Isopentenyl-diphosphate:ADP delta2-isopentenyltransferase, encoded by WP_000636105.1 or AYS76_RS06465.
Subsystem: Zeatin biosynthesis

- 3-hydroxypropanoyl-CoA(4-) ⇌ H2O + acryloyl-CoA(4-) in the cytoplasm. 3-Hydroxypropionyl-CoA hydro-lyase, encoded by AYS76_RS02750 or WP_001124019.1.
Subsystem: Carbon fixation pathways in prokaryotes

- 4-hydroxybenzoate + H+ ⇌ CO2 + Phenol in the cytoplasm. 4 hydroxybenzoate carboxy lyase phenol forming, encoded by WP_000226171.1.
- Benzamide + H2O → benzoate + Ammonium in the cytoplasm. Acylamide aminohydrolase (EC 3.5.1.4), encoded by AYS76_RS01820.
Subsystem: Aminobenzoate degradation

- Apigenin 7-O-beta-D-glucoside + UDP-apiose ⇌ Apigenin 7-O-[beta-D-apiosyl-(1->2)-beta-D-glucoside] + H+ + UDP in the cytoplasm. UDP-apiose:apigenin 7-O-beta-D-glucoside 2-O-beta-D-apiofuranosyltransferase, encoded by AYS76_RS01755.
Subsystem: Plant polysaccharide degradation

- Acetyl-CoA + cortisol ⇌ CoA + Hydrocortisone acetate in the cytoplasm. Acetyl-CoA:cortisol O-acetyltransferase, encoded by WP_000886309.1.
Subsystem: Steroid metabolism

- Adenine + 5-Phospho-alpha-D-ribose 1-diphosphate → AMP + Diphosphate in the cytoplasm. Adenine Phosphoribosyltransferase (EC 2.4.2.7, 2.4.2.8), encoded by WP_001006098.1 or AYS76_RS03580.
- Guanine + 5-Phospho-alpha-D-ribose 1-diphosphate → GMP + Diphosphate in the cytoplasm. Guanine Phosphoribosyltransferase (EC 2.4.2.22, 2.4.2.7, 2.4.2.8), encoded by AYS76_RS04390.
Subsystem: Nucleotide salvage pathway

- Biuret + H2O ⇌ Allophanate + Ammonium in the cytoplasm. biuret amidohydrolase, encoded by WP_001185853.1 or AYS76_RS04690.
- Biuret + H2O + H+ ⇌ CO2 + Ammonium + Urea in the cytoplasm. Biuret amidohydrolase, encoded by AYS76_RS04690 or WP_001185853.1.
Subsystem: Atrazine degradation

- Benzamide [extracellular] ⇌ Benzamide [periplasm]. Benzamide diffusion extracellular to periplasm, no gene assigned.
Subsystem: Transport, extracellular

- (3S)-Citryl-CoA ⇌ Acetyl-CoA + H+ + Oxaloacetate in the cytoplasm. (3S)-citryl-CoA oxaloacetate-lyase (acetyl-CoA-forming), encoded by AYS76_RS01815 or WP_000208866.1.
Subsystem: C5-branched dibasic acid metabolism

- 2 Ferrocytochrome C + Hydrogen peroxide + 2 H+ → 2 Ferricytochrome c + 2 H2O in the cytoplasm. Cytochrome c peroxidase (EC 1.11.1.5), encoded by WP_000881264.1.
- H2O + Diphosphate → H+ + 2 phosphate in the cytoplasm. Inorganic Diphosphatase (EC 3.6.1.1), encoded by AYS76_RS03825 or WP_001047386.1.
Subsystem: Oxidative phosphorylation

- (R)-5-Diphosphomevalonate + ATP → ADP + CO2 + Isopentenyl diphosphate + phosphate in the cytoplasm. Diphosphomevalonate Decarboxylase, Cytosol, encoded by WP_001879169.1.
- Farnesyl diphosphate ⇌ alpha-Farnesene + Diphosphate in the cytoplasm. (2E,6E)-farnesyl-diphosphate diphosphate-lyase(alpha-farnesene-forming), encoded by AYS76_RS04055 or WP_001094018.1.
Subsystem: Squalene and cholesterol synthesis

- L-Glutamyl-tRNA(Glu) + H+ + NADPH → L-Glutamate 1-semialdehyde + NADP+ + tRNA (Glu) in the cytoplasm. glutamyl-tRNA reductase (EC 1.2.1.70), encoded by AYS76_RS01545 or WP_000418394.1.
- ATP + L-glutamate + tRNA (Glu) → AMP + L-Glutamyl-tRNA(Glu) + Diphosphate in the cytoplasm. Glutamyl-tRNA synthetase (EC 6.1.1.17), encoded by AYS76_RS02590.
Subsystem: tRNA Charging

- glycolate + O2 → glyoxylate + Hydrogen peroxide in the cytoplasm. Glycolate oxidase (EC 1.1.3.15), encoded by AYS76_RS03245.
- O2 + (S)-2-Hydroxy acid ⇌ 2-Oxocarboxylate + Hydrogen peroxide in the cytoplasm. (S)-2-Hydroxy-acid:oxygen 2-oxidoreductase, encoded by AYS76_RS03245.
Subsystem: Glyoxylate and dicarboxylate metabolism

- H2O + NAD+ + trans-Citral ⇌ Geranic acid + 2 H+ + NADH in the cytoplasm. geranial:NAD+ oxidoreductase, encoded by WP_000860875.1 or AYS76_RS06235.
Subsystem: Geraniol degradation

- H2O + sphingomyelin betaine → choline phosphate(1-) + N-acylsphingosine + H+ in the cytoplasm. Sphingomyelin Phosphodiesterase (EC 3.1.4.12), encoded by WP_000733546.1 or AYS76_RS00910.
Subsystem: Sphingolipid metabolism

- H2O + selenomethionine ⇌ 2-Oxobutanoate + Methaneselenol + Ammonium in the cytoplasm. Cystathionine Gamma-Lyase (EC 4.4.1.1), encoded by 992094.3.197.peg.
- Selenohomocysteine + L-serine → H2O + Selenocystathionine in the cytoplasm. Selanocystathionine Beta-Synthase (EC 4.2.1.22), encoded by AYS76_RS00925.
Subsystem: Selenoamino acid metabolism

- H2O + Indole-3-acetamide → indole-3-acetate + Ammonium in the cytoplasm. iad[c] amidohydrolase (EC 3.5.1.4), encoded by AYS76_RS01820.
- 4-Imidazolone-5-propanoate + H2O → N-Formimidoyl-L-glutamate + H+ in the cytoplasm. Imidazolonepropionase (EC 3.5.2.7), encoded by WP_000604480.1 or AYS76_RS07320.
Subsystem: Histidine metabolism

- L-cysteate(1-) + H+ → CO2 + Taurine in the cytoplasm. 3-Sulfoalanine Carboxy-Lyase (EC 4.1.1.15, 4.1.1.29), encoded by AYS76_RS03125 or WP_001158533.1.
- L-arginine + Taurine ⇌ Ornithine + Taurocyamine in the cytoplasm. L-arginine:taurine amidinotransferase, encoded by AYS76_RS07570 or WP_001155081.1.
Subsystem: Taurine and hypotaurine metabolism

- Protein serine ⇌ [Protein]-D-serine in the cytoplasm. [Protein]-L-serine epimerase, encoded by WP_000690370.1 or AYS76_RS03465.
- ATP + Protein histidine → ADP + H+ + Protein N-pros-phosphohistidine in the cytoplasm. ATP:protein-L-histidine N(pi)-phosphotransferase, encoded by AYS76_RS05240 or WP_000404801.1.
Subsystem: Histone phosphorylation

- cis-2-Methyl-5-isopropylhexa-2,5-dienal + H2O + NAD+ ⇌ cis-2-Methyl-5-isopropylhexa-2,5-dienoic acid + 2 H+ + NADH in the cytoplasm. cis-2-Methyl-5-isopropylhexa-2,5-dienal dehydrogenase, encoded by AYS76_RS06235 or WP_000860875.1.
- H2O + NAD+ + trans-2-Methyl-5-isopropylhexa-2,5-dienal ⇌ 2 H+ + NADH + trans-2-Methyl-5-isopropylhexa-2,5-dienoic acid in the cytoplasm. trans-2-Methyl-5-isopropylhexa-2,5-dienal dehydrogenase, encoded by AYS76_RS06235 or WP_000860875.1.
Subsystem: Limonene and pinene degradation

- 2-Methylnaphthalene + Fumarate → Naphthyl-2-methyl-succinic acid in the cytoplasm. Spore photoproduct lyase (EC 4.1.99.-), encoded by WP_000603412.1.
Subsystem: Naphthalene degradation

- (Z)-Phenylacetaldehyde oxime ⇌ Benzyl cyanide + H2O in the cytoplasm. (Z)-phenylacetaldehyde-oxime hydro-lyase, encoded by WP_000918012.1 or AYS76_RS05415.
Subsystem: Cyanoamino acid metabolism

- 2 Sucrose ⇌ 1F-beta-D-Fructosylsucrose + D-glucose in the cytoplasm. Sucrose:sucrose 1F-beta-D-fructosyltransferase, encoded by WP_000559397.1.
Subsystem: Starch and sucrose metabolism

- S-Adenosyl-L-methionine + Phospholipid olefinic fatty acid ⇌ S-Adenosyl-L-homocysteine + H+ + Phospholipid methylene fatty acid in the cytoplasm. S-Adenosyl-L-methionine:unsaturated-phospholipid methyltransferase, encoded by AYS76_RS07630.
Subsystem: Isoquinoline alkaloid biosynthesis

- H2O + Peptide-L-methionine + Oxidized thioredoxin ⇌ Peptide-L-methionine (R)-S-oxide + Reduced thioredoxin in the cytoplasm. Peptide-methionine thioredoxin-disulfide S-oxidoreductase, encoded by WP_000699030.1 or AYS76_RS01470.
Subsystem: Others

- Isocitrate + NADP+ ⇌ oxalatosuccinate(3-) + H+ + NADPH in the cytoplasm. Isocitrate:NADP+ Oxidoreductase (Decarboxylating) Ec:1.1.1.42, encoded by AYS76_RS00535.
- oxalatosuccinate(3-) + H+ → 2-Oxoglutarate + CO2 in the cytoplasm. Oxalosuccinate:NADP+ Oxidoreductase (Decarboxylating) Ec:1.1.1.42, encoded by AYS76_RS00535.
Subsystem: Unassigned

- N-[(R)-pantothenoyl]-L-cysteinate + ATP ⇌ N-((R)-4-Phosphopantothenoyl)-L-cysteine + ADP + H+ in the cytoplasm. ATP:Pantothenate 4-Phosphotransferase (EC 2.7.1.33), encoded by WP_033590622.1.
Subsystem: CoA catabolism

- NAD+ + 5beta-cholestane-3alpha,7alpha,26-triol ⇌ H+ + NADH + 3alpha,7alpha-dihydroxy-5beta-cholestan-26-al in the cytoplasm. Alcohol Dehydrogenase Bile Acid Biosynthesis, encoded by AYS76_RS07310 or AYS76_RS02730.
Subsystem: Bile acid synthesis